One subsystem of Gut microbiome atlas model msp_1139, a genome-scale metabolic model of [Clostridium] sp. CAG:389 (metagenomic species pangenome msp_1139): 6 reactions.
The model file names no subsystems; reactions are grouped by the subsystem or pathway that their identifiers have in BiGG, VMH, KEGG or MetaCyc, so a group may be only a fragment of its pathway.

- NADPH + O2 + H+ + 4-Hydroxybenzoate => H2O + NADP + Protocatechuate in the cytosol. 4-hydroxybenzoate,NADH:oxygen oxidoreductase (3-hydroxylating) (EC 1.14.13.2, 1.14.13.33), no gene assigned.
- O2 + Protocatechuate => 2 H+ + 3-Carboxy-cis,cis-muconate in the cytosol. Protocatechuate:oxygen 3,4-oxidoreductase (decyclizing) (EC 1.13.11.3), no gene assigned.
- 4-Carboxymuconolactone <=> H+ + 3-Carboxy-cis,cis-muconate in the cytosol. 2-Carboxy-2,5-dihydro-5-oxofuran-2-acetate lyase (decyclizing) (EC 5.5.1.2), no gene assigned.
- H+ + 4-Carboxymuconolactone <=> CO2 + 3-oxoadipate-enol-lactone in the cytosol. 4-Carboxymuconolactone carboxy-lyase (EC 4.1.1.44), no gene assigned.
- H2O + 3-oxoadipate-enol-lactone => H+ + 3-Oxoadipate in the cytosol. 4-Carboxymethylbut-3-en-4-olide enol-lactonohydrolase (EC 3.1.1.24), no gene assigned.
- Succinyl-CoA + 3-Oxoadipate <=> Succinate + 3-Oxoadipyl-CoA in the cytosol. Succinyl-CoA:3-oxoadipate CoA-transferase (EC 2.8.3.6), no gene assigned.

Subsystem: Benzoate degradation